AGORA2 Salmonella enterica subsp houtenae str ATCC BAA 1581: Methionine and cysteine metabolism
Organism: Salmonella enterica subsp houtenae str ATCC BAA 1581
29 reactions and 38 genes.

- 5 Methyltetrahydropteroyltri L glutamate + S-Adenosyl-L-homocysteine + H+ ⇌ S-Adenosyl-L-methionine + Tetrahydropteroyltri L glutamate in the cytosol. Methyltransferase (EC 2.1.1.-), encoded by SEHO0A_RS24685.
- 3 S-Adenosyl-L-methionine ⇌ 3 5-Methylthioadenosine + 4 H+ + Nicotianamine in the cytosol. S-adenosyl-L-methionine:S-adenosyl-L-methionine 3-amino-3-carboxypropyltransferase, encoded by SEHO0A_RS18335.
- S-Adenosyl-L-homocysteine + H2O ⇌ Adenosine + L-homocysteine in the cytosol. Adenosylhomocysteinase (EC 3.3.1.1), encoded by WP_001007173.1.
- L-homocysteine + L-serine → L-cystathionine + H2O in the cytosol. Cystathionine Beta-Synthase (EC 4.2.1.22), encoded by 523831.5.2529_5.peg or 523831.5.2538_7.peg or 523831.5.410_7.peg.
- L-cystathionine + H2O → L-homocysteine + Ammonium + Pyruvate in the cytosol. cystathionine b-lyase (EC 4.4.1.8), encoded by 523831.5.3151_18.peg.
- 5-Methyltetrahydrofolate + L-homocysteine → H+ + L-methionine + 5,6,7,8-Tetrahydrofolate in the cytosol. Methionine Synthase (EC 2.1.1.13), encoded by 523831.5.4132.peg.
- ATP + H2O + L-methionine → S-Adenosyl-L-methionine + phosphate + Diphosphate in the cytosol. Methionine Adenosyltransferase (EC 2.5.1.6), encoded by SEHO0A_RS20735.
- H2O + L-methionine → 2-Oxobutanoate + Methanethiol + Ammonium in the cytosol. methionine g lyase (EC 4.4.1.11), encoded by SEHO0A_RS15970.
- H2O + O-Succinyl-L-homoserine ⇌ 2-Oxobutanoate + H+ + Ammonium + Succinate in the cytosol. O-succinylhomoserine lyase (elimination), reversible (EC 4.2.99.9), encoded by WP_000197219.1 or SEHO0A_RS25385 or SEHO0A_RS23195.
- L-cysteine + O-Succinyl-L-homoserine ⇌ L-cystathionine + H+ + Succinate in the cytosol. O-succinylhomoserine lyase reversible (EC 4.2.99.9), encoded by WP_000197219.1 or SEHO0A_RS25385 or SEHO0A_RS23195.
- L-methionine ⇌ 2-Aminobut-2-enoate + Methanethiol in the cytosol. L-methionine methanethiol-lyase, encoded by SEHO0A_RS15970.
- L-Methionine Sulfoxide + Reduced thioredoxin ⇌ H2O + L-methionine + Oxidized thioredoxin in the cytosol. L-methionine-S-oxide reductase, reversible (EC 1.8.4.13, 1.8.4.14), encoded by SEHO0A_RS26740.
- O-Acetyl-L-serine + Reduced thioredoxin + thiosulfate(2-) ⇌ Acetate + L-cysteine + H+ + Sulfite + Oxidized thioredoxin in the cytosol. cysteine synthase (Thiosulfate) (EC 2.5.1.47), encoded by SEHO0A_RS18335.
- L-cysteine + H2O → Hydrogen sulfide + Ammonium + Pyruvate in the cytosol. Cysteine Desulfhydrase (EC 4.4.1.1), encoded by SEHO0A_RS21165 or WP_000130258.1.
- O-Acetyl-L-serine + Hydrogen sulfide → Acetate + L-cysteine + H+ in the cytosol. cysteine synthase (EC 2.5.1.47), encoded by 523831.5.2529_5.peg or 523831.5.2538_7.peg or 523831.5.410_7.peg.
- 2-Oxoglutarate + L-cysteine ⇌ L-glutamate + 3-mercaptopyruvate in the cytosol. Cysteine Transaminase (EC 2.6.1.1, 2.6.1.3), encoded by WP_000612088.1.
- 2-keto-4-methylthiobutyrate + L-glutamate → 2-Oxoglutarate + L-methionine in the cytosol. 2-keto-4-methylthiobutyrate transamination (EC 2.6.1.5, 2.6.1.57), encoded by SEHO0A_RS09520.
- 3-mercaptopyruvate + Sulfite → Pyruvate + thiosulfate(2-) in the cytosol. 3-Mercaptopyruvate:Cyanide Sulfurtransferase (EC 2.8.1.2), encoded by SEHO0A_RS10350 or WP_000090725.1.
- 3-Sulfolactate ⇌ H+ + Pyruvate + Sulfite in the cytosol. 3-sulfolactate bisulfite-lyase, encoded by WP_001237788.1 or SEHO0A_RS13040.
- 3-Mercaptolactate + NAD+ ⇌ H+ + 3-mercaptopyruvate + NADH in the cytosol. 3-Mercaptolactate:NAD+ Oxidoreductase (EC 1.1.1.27), encoded by SEHO0A_RS23455.
- hydrogen cyanide + 3-mercaptopyruvate → H+ + Pyruvate + thiocyanate in the cytosol. 3-Mercaptopyruvate Sulfurtransferase (EC 2.8.1.2), encoded by SEHO0A_RS10350 or WP_000090725.1.
- O-Acetyl-L-homoserine + L-cysteine → Acetate + L-cystathionine + H+ in the cytosol. O-Acetyl-L-homoserine succinate-lyase (adding cysteine) (EC 2.5.1.48), encoded by 523831.5.3578.peg or 523831.5.4065.peg.
- 5 Methyltetrahydropteroyltri L glutamate + L-homocysteine → L-methionine + Tetrahydropteroyltri L glutamate in the cytosol. 5 methyltetrahydropteroyltriglutamate homocysteine S methyltransferase (EC 2.1.1.14), encoded by 523831.5.3909_18.peg.
- S-Adenosyl-L-homocysteine + H2O ⇌ Adenine + S-Ribosyl-L-homocysteine in the cytosol. S-adenosylhomocysteine nucleosidase reversible (EC 3.2.2.9), encoded by SEHO0A_RS07915 and SEHO0A_RS07915.
- S-Ribosyl-L-homocysteine → 4,5-dihydroxy-2,3-pentanedione + L-homocysteine in the cytosol. S-ribosylhomocysteine cleavage enzyme (EC 4.4.1.21), encoded by WP_001130197.1 or SEHO0A_RS19495.
- L-homoserine + Succinyl-CoA → CoA + O-Succinyl-L-homoserine in the cytosol. homoserine O-succinyltransferase (EC 2.3.1.46), encoded by 523831.5.4125.peg.
- Phosphoadenosine phosphosulfate + Reduced thioredoxin → 2 H+ + adenosine 3,5-bismonophosphate(4-) + Sulfite + Oxidized thioredoxin in the cytosol. RE3009C, encoded by (SEHO0A_RS20065 and unknown gene) or (WP_031619996.1 or WP_000534716.1).
- Acetyl-CoA + L-serine → O-Acetyl-L-serine + CoA in the cytosol. Serine acetyltransferase (EC 2.3.1.30), encoded by 523831.5.3644_1.peg.
- L-serine → Ammonium + Pyruvate in the cytosol. L-Serine Ammonia-Lyase Ec:4.3.1.17, encoded by WP_000622089.1 or ((SEHO0A_RS21580 or SEHO0A_RS20190 or SEHO0A_RS15110) and (SEHO0A_RS20190 or SEHO0A_RS15110 or SEHO0A_RS21580)).